Cardiolipin Biosynthesis CL(22:5(7Z,10Z,13Z,16Z,19Z)/18:1(9Z)/20:3(11Z,14Z,17Z)/16:0) (SMP0241522)

Organism: Homo sapiens
Category: Metabolite Pathway / Metabolic

Summary
Cardiolipin (CL) is an important component of the inner mitochondrial membrane where it constitutes about 20% of the total lipid composition. It is essential for the optimal function of numerous enzymes that are involved in mitochondrial energy metabolism (Wikipedia). Cardiolipin biosynthesis occurs mainly in the mitochondria, but there also exists an alternative synthesis route for CDP-diacylglycerol that takes place in the endoplasmic reticulum. This second route may supplement this pathway. All membrane-localized enzymes are coloured dark green in the image. First, dihydroxyacetone phosphate (or glycerone phosphate) from glycolysis is used by the cytosolic enzyme glycerol-3-phosphate dehydrogenase [NAD(+)] to synthesize sn-glycerol 3-phosphate. Second, the mitochondrial outer membrane enzyme glycerol-3-phosphate acyltransferase esterifies an acyl-group to the sn-1 position of sn-glycerol 3-phosphate to form 1-acyl-sn-glycerol 3-phosphate (lysophosphatidic acid or LPA). Third, the enzyme 1-acyl-sn-glycerol-3-phosphate acyltransferase converts LPA into phosphatidic acid (PA or 1,2-diacyl-sn-glycerol 3-phosphate) by esterifying an acyl-group to the sn-2 position of the glycerol backbone. PA is then transferred to the inner mitochondrial membrane to continue cardiolipin synthesis. Fourth, magnesium-dependent phosphatidate cytidylyltransferase catalyzes the conversion of PA into CDP-diacylglycerol. Fifth, CDP-diacylglycerol--glycerol-3-phosphate 3-phosphatidyltransferase synthesizes phosphatidylglycerophosphate (PGP). Sixth, phosphatidylglycerophosphatase and protein-tyrosine phosphatase dephosphorylates PGP to form phosphatidylglycerol (PG). Last, cardiolipin synthase catalyzes the synthesis of cardiolipin by transferring a phosphatidyl group from a second CDP-diacylglycerol to PG. It requires a divalent metal cation cofactor.

Proteins
Glycerol-3-phosphate dehydrogenase [NAD(+)], cytoplasmic (GPD1, P21695); 1-Acyl-sn-glycerol-3-phosphate acyltransferase epsilon (AGPAT5, Q9NUQ2); Phosphatidate cytidylyltransferase 2 (CDS2, O95674); CDP-diacylglycerol--glycerol-3-phosphate 3-phosphatidyltransferase, mitochondrial (PGS1, Q32NB8); Phosphatidylglycerophosphatase and protein-tyrosine phosphatase 1 (PTPMT1, Q8WUK0); Cardiolipin synthase (CRLS1, Q9UJA2); Glycerol-3-phosphate acyltransferase

Genes in the diagram
GPAM

Metabolites
CDP-DG(22:5(7Z,10Z,13Z,16Z,19Z)/18:1(9Z)); Clupanodonoyl-CoA; Coenzyme A; Cytidine monophosphate; Cytidine triphosphate; Dihydroxyacetone phosphate; Glycerol 3-phosphate; Hydrogen Ion; LysoPA(22:5(7Z,10Z,13Z,16Z,19Z)/0:0); NAD; NADH; Oleoyl-CoA; PA(22:5(7Z,10Z,13Z,16Z,19Z)/18:1(9Z)); PG(16:0/16:0); PGP(22:5(7Z,10Z,13Z,16Z,19Z)/18:1(9Z)); Phosphate; Pyrophosphate; Water

Reactions among these elements
1. Dihydroxyacetone phosphate + NADH => Glycerol 3-phosphate + NAD; catalyst: Glycerol-3-phosphate dehydrogenase [NAD(+)], cytoplasmic (GPD1)
2. Clupanodonoyl-CoA + Glycerol 3-phosphate => Coenzyme A + LysoPA(22:5(7Z,10Z,13Z,16Z,19Z)/0:0); catalyst: Glycerol-3-phosphate acyltransferase (GPAM)
3. LysoPA(22:5(7Z,10Z,13Z,16Z,19Z)/0:0) + Oleoyl-CoA => PA(22:5(7Z,10Z,13Z,16Z,19Z)/18:1(9Z)) + Coenzyme A; catalyst: 1-Acyl-sn-glycerol-3-phosphate acyltransferase epsilon (AGPAT5)
4. Cytidine triphosphate + PA(22:5(7Z,10Z,13Z,16Z,19Z)/18:1(9Z)) => Pyrophosphate + CDP-DG(22:5(7Z,10Z,13Z,16Z,19Z)/18:1(9Z)); catalyst: Phosphatidate cytidylyltransferase 2 (CDS2)
5. CDP-DG(22:5(7Z,10Z,13Z,16Z,19Z)/18:1(9Z)) + Glycerol 3-phosphate => PGP(22:5(7Z,10Z,13Z,16Z,19Z)/18:1(9Z)) + Cytidine monophosphate; catalyst: CDP-diacylglycerol--glycerol-3-phosphate 3-phosphatidyltransferase, mitochondrial (PGS1)

References
PMID 16678169, PMID 21173190, PMID 22409430, PMID 16460752, PMID 24549054, PMID 7772607, PMID 14702039, PMID 17974005